One subsystem of EMBL GEMs Arthrobacter castelli DSM 16402, a genome-scale metabolic model of Arthrobacter castelli DSM 16402: 3 reactions and 3 genes.
The model file names no subsystems; reactions are grouped by the subsystem or pathway that their identifiers have in BiGG, VMH, KEGG or MetaCyc, so a group may be only a fragment of its pathway.

1. Acyl Carrier Protein Synthase, EC 3.6.1.-
   Coenzyme A + H2O => 2 H+ + Pantetheine 4'-phosphate + Adenosine 3',5'-bisphosphate  (cytosol)
   Genes: WP_081416597.1

2. 2C-methyl-D-erythritol 2,4 cyclodiphosphate dehydratase
   2-C-methyl-D-erythritol 2,4-cyclodiphosphate + H+ + Ferredoxin (reduced form 4:2) => 1-hydroxy-2-methyl-2-(E)-butenyl 4-diphosphate + H2O + Ferredoxin (oxidized form 4:2)  (cytosol)
   Genes: WP_026819726.1

3. Phosphopantothenate-cysteine ligase, EC 6.3.2.5
   D-4'-Phosphopantothenate + CTP + L-Cysteine => N-((R)-4-Phosphopantothenoyl)-L-cysteine + CDP + H+ + Phosphate  (cytosol)
   Genes: WP_026818391.1

Subsystem: Vitamins and Cofactor Biosynthesis